AGORA2 Escherichia coli BCE007 MS 11: Drug metabolism
Organism: Escherichia coli BCE007 MS 11
183 reactions and 3 genes.

1. 1-hydroxy S-ibuprofen beta-glucuronidase
   1-hydroxy S-ibuprofen-glucuronide + Water => 1-hydroxy S-ibuprofen + D-glucuronate + proton  (cytosol)
   Genes: 1116113.3.1867_56.peg

2. 1-OH-midazolam-glucuronide beta-glucuronidase
   1-OH-midazolam-glucuronide + Water => 1-OH-midazolam + D-glucuronate  (cytosol)
   Genes: 1116113.3.1867_56.peg

3. 2-hydroxy-atorvastatin-acyl-glucuronide beta-glucuronidase
   2-hydroxy-atorvastatin-acyl-glucuronide + Water => 2-hydroxy-atorvastatin-acid / ortho-hydroxy-atorvastatin acid + D-glucuronate + proton  (cytosol)
   Genes: 1116113.3.1867_56.peg

4. 2-hydroxy-atorvastatin-lactone-glucuronide beta-glucuronidase
   2-hydroxy-atorvastatin-lactone-glucuronide + Water => 2-hydroxy-atorvastatin-lactone / ortho-hydroxy-atorvastatin lactone + D-glucuronate  (cytosol)
   Genes: 1116113.3.1867_56.peg

5. 2-hydroxy-S-ibuprofen beta-glucuronidase
   2-hydroxy S-ibuprofen-glucuronide + Water => 2-hydroxy-S-ibuprofen + D-glucuronate + proton  (cytosol)
   Genes: 1116113.3.1867_56.peg

6. 2-Hydroxy Carbamazepine Glucuronide beta-glucuronidase
   2-Hydroxy Carbamazepine Glucuronide + Water => 2-Hydroxycarbamazepine + D-glucuronate  (cytosol)
   Genes: 1116113.3.1867_56.peg

7. 2-Hydroxymetronidazole Glucuronide beta-glucuronidase
   2-Hydroxymetronidazole Glucuronide + Water => 2-Hydroxymetronidazole + D-glucuronate  (cytosol)
   Genes: 1116113.3.1867_56.peg

8. 3-hydroxy S-ibuprofen beta-glucuronidase
   3-hydroxy S-ibuprofen-glucuronide + Water => 3-hydroxy S-ibuprofen + D-glucuronate + proton  (cytosol)
   Genes: 1116113.3.1867_56.peg

9. 3-Hydroxy Carbamazepine Glucuronide beta-glucuronidase
   3-Hydroxy Carbamazepine Glucuronide + Water => 3-Hydroxycarbamazepine + D-glucuronate  (cytosol)
   Genes: 1116113.3.1867_56.peg

10. 3-Hydroxydesloratadine Glucuronide beta-glucuronidase
   3-Hydroxydesloratadine Glucuronide + Water => 3-Hydroxydesloratadine + D-glucuronate  (cytosol)
   Genes: 1116113.3.1867_56.peg

11. 3-Hydroxy N-Desethylamiodarone Glucuronide (3-Hydroxy_MDEA_Glc) (M15) beta-glucuronidase
   3-Hydroxy N-Desethylamiodarone Glucuronide (3-Hydroxy_MDEA_Glc) (M15) + Water => 3-Hydroxy N-Desethylamiodarone (3-Hydroxy_MDEA) (M8) + D-glucuronate  (cytosol)
   Genes: 1116113.3.1867_56.peg

12. 3-Hydroxymorphinan O-Glucuronide beta-glucuronidase
   3-Hydroxymorphinan O-Glucuronide + Water => 3-Hydroxymorphinan + D-glucuronate  (cytosol)
   Genes: 1116113.3.1867_56.peg

13. 4-Dehydroxytempol 1-O-Glucuronide beta-glucuronidase
   4-Dehydroxytempol 1-O-Glucuronide + Water => 4-Dehydroxytempol + D-glucuronate + proton  (cytosol)
   Genes: 1116113.3.1867_56.peg

14. 4-OH-midazolam-glucuronide beta-glucuronidase
   4-OH-midazolam-glucuronide + Water => 4-OH-midazolam + D-glucuronate  (cytosol)
   Genes: 1116113.3.1867_56.peg

15. 4-Hydroxydiclofenac Glucuronide beta-glucuronidase
   4-Hydroxydiclofenac Glucuronide + Water => 4-Hydroxydiclofenac + D-glucuronate + proton  (cytosol)
   Genes: 1116113.3.1867_56.peg

16. 4-Hydroxybenzyl Ketoprofen Glucuronide beta-glucuronidase
   4-Hydroxybenzyl Ketoprofen Glucuronide + Water => 4-Hydroxybenzyl Ketoprofen + D-glucuronate + proton  (cytosol)
   Genes: 1116113.3.1867_56.peg

17. 4-Hydroxy Levamisole Glucuronide beta-glucuronidase
   4-Hydroxy Levamisole Glucuronide + Water => 4-Hydroxy Levamisole (M1) + D-glucuronate  (cytosol)
   Genes: 1116113.3.1867_56.peg

18. 4-Hydroxymethamphetamine Glucuronide beta-glucuronidase
   4-Hydroxymethamphetamine Glucuronide + Water => 4-Hydroxymethamphetamine + D-glucuronate + proton  (cytosol)
   Genes: 1116113.3.1867_56.peg

19. 4-Hydroxypropranolol Glucuronide beta-glucuronidase
   4-Hydroxypropranolol Glucuronide + Water => 4-Hydroxypropanolol + D-glucuronate  (cytosol)
   Genes: 1116113.3.1867_56.peg

20. 4-Hydroxy Triazolam Glucuronide beta-glucuronidase
   4-Hydroxy Triazolam Glucuronide + Water => 4-Hydroxytriazolam + D-glucuronate  (cytosol)
   Genes: 1116113.3.1867_56.peg

21. 4-Hydroxyvoriconazole Glucuronide beta-glucuronidase
   4-Hydroxyvoriconazole Glucuronide + Water => 4-Hydroxyvoriconazole + D-glucuronate + proton  (cytosol)
   Genes: 1116113.3.1867_56.peg

22. 5-hydroxy-fluvastatin-glucuronide beta-glucuronidase
   5-hydroxy-fluvastatin-glucuronide + Water => 5-hydroxy-fluvastatin + D-glucuronate  (cytosol)
   Genes: 1116113.3.1867_56.peg

23. 5-Hydroxy-Sulfapyridine-O-Glucuronide beta-glucuronidase
   5-Hydroxy-Sulfapyridine-O-Glucuronide + Water => 5-Hydroxy-Sulfapyridine + D-glucuronate + proton  (cytosol)
   Genes: 1116113.3.1867_56.peg

24. 6-beta-OH-gliclazide-glucuronide beta-glucuronidase
   6-beta-OH-gliclazide-glucuronide + Water => 6-beta-OH-gliclazide + D-glucuronate  (cytosol)
   Genes: 1116113.3.1867_56.peg

25. 6-hydroxy-fluvastatin-glucuronide beta-glucuronidase
   6-hydroxy-fluvastatin-glucuronide + Water => 6-hydroxy-fluvastatin + D-glucuronate  (cytosol)
   Genes: 1116113.3.1867_56.peg

26. 7-beta-OH-gliclazide beta-glucuronidase
   7-beta-OH-gliclazide-glucuronide + Water => 7-beta-OH-gliclazide + D-glucuronate  (cytosol)
   Genes: 1116113.3.1867_56.peg

27. 7-hydroxy-Efavirenz Glucuronide beta-glucuronidase
   7-hydroxy-Efavirenz Glucuronide + Water => 7-hydroxy-Efavirenz + D-glucuronate + proton  (cytosol)
   Genes: 1116113.3.1867_56.peg

28. 8 14-Dihydroxyefavirenz Glucuronide beta-glucuronidase
   8,14-Dihydroxyefavirenz Glucuronide + Water => 8,14-Dihydroxyefavirenz + D-glucuronate + proton  (cytosol)
   Genes: 1116113.3.1867_56.peg

29. 8-hydroxy-Efavirenz Glucuronide beta-glucuronidase
   8-hydroxy-Efavirenz Glucuronide + Water => 8-hydroxy-Efavirenz + D-glucuronate + proton  (cytosol)
   Genes: 1116113.3.1867_56.peg

30. 5-aminosalicylic acid acetylation
   5-Aminosalicylic Acid (Mesalamine) + Acetyl-CoA => N-Acetyl-5-Aminosalicylic Acid + Coenzyme A  (cytosol)
   Genes: 1116113.3.3395_48.peg

31. Acetaminophen glucuronide beta-glucuronidase
   Acetaminophen glucuronide + Water => acetaminophen/ paracetamol + D-glucuronate  (cytosol)
   Genes: 1116113.3.1867_56.peg

32. Acetaminophen Glucuronide beta-glucuronidase
   Acetaminophen Glucuronide + Water => acetaminophen/ paracetamol + D-glucuronate  (cytosol)
   Genes: 1116113.3.1867_56.peg

33. Acetyl 4-Aminobenzoylglycine Glucuronide beta-glucuronidase
   Acetyl 4-Aminobenzoylglycine Glucuronide + Water => Acetyl 4-Aminobenzoylglycine + D-glucuronate  (cytosol)
   Genes: 1116113.3.1867_56.peg

34. Glycerone Phosphate Phosphohydrolase (Fostamatinib), periplasmatic
   O2 [periplasm] + R788 (Fostamatinib) [periplasm] => Carbon dioxide [periplasm] + proton [cytosol] + hydrogenphosphate [cytosol] + R406 [periplasm]

35. 4-Hydroxyalprazolam Glucuronide beta-glucuronidase
   4-Hydroxyalprazolam Glucuronide + Water => 4-Hydroxyalprazolam + D-glucuronate  (cytosol)
   Genes: 1116113.3.1867_56.peg

36. Alpha-Hydroxyalprazolam Glucuronide beta-glucuronidase
   Alpha-Hydroxyalprazolam Glucuronide + Water => Alpha-Hydroxyalprazolam + D-glucuronate  (cytosol)
   Genes: 1116113.3.1867_56.peg

37. Desmethylalfentanil Glucuronide (AM14 Glucuronide) beta-glucuronidase
   Desmethylalfentanil Glucuronide (AM14 Glucuronide) + Water => Desmethylalfentanil (AM14) + D-glucuronate + proton  (cytosol)
   Genes: 1116113.3.1867_56.peg

38. AM1c-glucuronide (cyclosporine) beta-glucuronidase
   AM1c-glucuronide (cyclosporine) + Water => AM1c (cyclosporine) + D-glucuronate  (cytosol)
   Genes: 1116113.3.1867_56.peg

39. N-(4-Hydroxyphenyl)Propanamide Glucuronide (AM5 Glucuronide) beta-glucuronidase
   N-(4-Hydroxyphenyl)Propanamide Glucuronide (AM5 Glucuronide) + Water => N-(4-Hydroxyphenyl)Propanamide (AM5) + D-glucuronate + proton  (cytosol)
   Genes: 1116113.3.1867_56.peg

40. Desmethylnoralfentanil Glucuronide (AM6 Glucuronide) beta-glucuronidase
   Desmethylnoralfentanil Glucuronide (AM6 Glucuronide) + Water => Desmethylnoralfentanil (AM6) + D-glucuronate + proton  (cytosol)
   Genes: 1116113.3.1867_56.peg

41. Carboxylamiodarone Glucuronide (M19) beta-glucuronidase
   Carboxylamiodarone Glucuronide (M19) + Water => Carboxylamiodarone (M12) + D-glucuronate + proton  (cytosol)
   Genes: 1116113.3.1867_56.peg

42. Amiodarone Glucuronide (M16) beta-glucuronidase
   Amiodarone Glucuronide (M16) + Water => Amiodarone + D-glucuronate + proton  (cytosol)
   Genes: 1116113.3.1867_56.peg

43. Amantadine M6 Glucuronide beta-glucuronidase
   Amantadine M6 Glucuronide + Water => Oxidation Product Of M3 M6 + D-glucuronate  (cytosol)
   Genes: 1116113.3.1867_56.peg

44. 4-Aminobenzoylglycine Glucuronide beta-glucuronidase
   4-Aminobenzoylglycine Glucuronide + Water => 4-Aminobenzoylglycine + D-glucuronate  (cytosol)
   Genes: 1116113.3.1867_56.peg

45. atorvastatin-acyl-glucuronide / G2 beta-glucuronidase
   atorvastatin-acyl-glucuronide / G2 => atorvastatin-lactone + D-glucuronate  (cytosol)
   Genes: 1116113.3.1867_56.peg

46. atorvastatin-ether-glucuronide -G1 beta-glucuronidase
   atorvastatin-ether-glucuronide -G1 + 2 Water => atorvastatin-acid + 2 D-glucuronate  (cytosol)
   Genes: 1116113.3.1867_56.peg

47. atorvastatin-lactone-ether-glucuronide / G3 beta-glucuronidase
   atorvastatin-lactone-ether-glucuronide / G3 + Water => atorvastatin-lactone + D-glucuronate  (cytosol)
   Genes: 1116113.3.1867_56.peg

48. Bis-(P-Hydroxy-Phenyl)-Pyridyl-2-Methane Glucuronide beta-glucuronidase
   Bis-(P-Hydroxy-Phenyl)-Pyridyl-2-Methane Glucuronide + Water => (Bis-(P-Hydroxyphenyl)-Pyridyl-2-Methane + D-glucuronate + proton  (cytosol)
   Genes: 1116113.3.1867_56.peg

49. BILR M10 beta-glucuronidase
   BILR M10 + Water => BILR 355 + D-glucuronate + proton  (cytosol)
   Genes: 1116113.3.1867_56.peg

50. BILR M12 beta-glucuronidase
   BILR M12 + Water => BILR M7 + D-glucuronate + proton  (cytosol)
   Genes: 1116113.3.1867_56.peg

51. BILR M15 beta-glucuronidase
   BILR M15 + Water => BILR M14 + D-glucuronate + proton  (cytosol)
   Genes: 1116113.3.1867_56.peg

52. BILR M16 beta-glucuronidase
   BILR M16 + Water => BILR 355 + D-glucuronate + proton  (cytosol)
   Genes: 1116113.3.1867_56.peg

53. Bosentan Glucuronide beta-glucuronidase
   Bosentan Glucuronide + Water => Bosentan + D-glucuronate + proton  (cytosol)
   Genes: 1116113.3.1867_56.peg

54. Benzoic Acid Glucuronide beta-glucuronidase
   Benzoic Acid Glucuronide + Water => benzoate + D-glucuronate + proton  (cytosol)
   Genes: 1116113.3.1867_56.peg

55. Chloramphenicol Microbiota nitroreduction, periplasmatic
   Chloramphenicol [periplasm] + proton [cytosol] + Nicotinamide adenine dinucleotide phosphate - reduced [cytosol] <=> Water [cytosol] + Nicotinamide adenine dinucleotide phosphate [cytosol] + Nitrosochloramphenicol [periplasm]

56. S-carboxy ibuprofen beta-glucuronidase
   S-carboxy ibuprofen glucuronide + Water => S-carboxy ibuprofen + D-glucuronate + proton  (cytosol)
   Genes: 1116113.3.1867_56.peg

57. Carbamazepine Glucuronide beta-glucuronidase
   Carbamazepine Glucuronide + Water => Carbamazepine + D-glucuronate  (cytosol)
   Genes: 1116113.3.1867_56.peg

58. Cytochrome Cbb3 oxidase (Ubiquinol), periplasmatic
   4 proton [cytosol] + 0.5 O2 [cytosol] + Ubiquinol-8 [cytosol] => Water [cytosol] + 4 proton [periplasm] + Ubiquinone-8 [cytosol]

59. CD6168 Glucuronide beta-glucuronidase
   CD6168 Glucuronide + Water => CD6168 + D-glucuronate + 2 proton  (cytosol)
   Genes: 1116113.3.1867_56.peg

60. Chloramphenicol 3-Glucuronide beta-glucuronidase
   Chloramphenicol 3-Glucuronide + Water => Chloramphenicol + D-glucuronate  (cytosol)
   Genes: 1116113.3.1867_56.peg

61. Carboxycelecoxib Glucuronide beta-glucuronidase
   Carboxycelecoxib Glucuronide + Water => Carboxycelecoxib + D-glucuronate + proton  (cytosol)
   Genes: 1116113.3.1867_56.peg

62. Celecoxib Glucuronide beta-glucuronidase
   Celecoxib Glucuronide + Water => Celecoxib + D-glucuronate  (cytosol)
   Genes: 1116113.3.1867_56.peg

63. Clopidogrel Acyl-Beta-D-Glucuronide beta-glucuronidase
   Clopidogrel Acyl-Beta-D-Glucuronide + Water => Clopidogrel Carboxylic Acid + D-glucuronate  (cytosol)
   Genes: 1116113.3.1867_56.peg

64. cerivastatin-M1-glucuronide beta-glucuronidase
   cerivastatin-M1-glucuronide + Water => cerivastatin-M1 + D-glucuronate  (cytosol)
   Genes: 1116113.3.1867_56.peg

65. cerivastatin-M23-glucuronide beta-glucuronidase
   cerivastatin-M23-glucuronide + Water => cerivastatin-M23 + D-glucuronate  (cytosol)
   Genes: 1116113.3.1867_56.peg

66. Clonazepam Microbiota nitroreduction, periplasmatic
   Clonazepam [periplasm] + 3 proton [cytosol] + 3 Nicotinamide adenine dinucleotide phosphate - reduced [cytosol] <=> 7-Aminoclonazepam [periplasm] + 2 Water [cytosol] + 3 Nicotinamide adenine dinucleotide phosphate [cytosol]

67. Deaminated Amiodarone Glucuronide (M14) beta-glucuronidase
   Deaminated Amiodarone Glucuronide (M14) + Water => Deaminated Amiodarone (M5) + D-glucuronate  (cytosol)
   Genes: 1116113.3.1867_56.peg

68. Diclofenac Acyl Glucuronide beta-glucuronidase
   Diclofenac Acyl Glucuronide + Water => Diclofenac + D-glucuronate + proton  (cytosol)
   Genes: 1116113.3.1867_56.peg

69. Di-N-Desethylamiodarone Glucuronide Conjugate (DDEA_Glc) beta-glucuronidase
   Di-N-Desethylamiodarone Glucuronide Conjugate (DDEA_Glc) + Water => Di-N-Desethylamiodarone (DDEA) + D-glucuronate  (cytosol)
   Genes: 1116113.3.1867_56.peg

70. Desmethylastemozole Glucuronide beta-glucuronidase
   Desmethylastemozole Glucuronide + Water => Desmethylastemizole + D-glucuronate  (cytosol)
   Genes: 1116113.3.1867_56.peg

71. Digoxin 16-Glucuronide beta-glucuronidase
   Digoxin 16-Glucuronide + Water => Digoxin + D-glucuronate + proton  (cytosol)
   Genes: 1116113.3.1867_56.peg

72. Deleobuvir Glucuronide beta-glucuronidase
   Deleobuvir Glucuronide + Water => Deleobuvir + D-glucuronate + 2 proton  (cytosol)
   Genes: 1116113.3.1867_56.peg

73. Donepezil Metabolite M11 beta-glucuronidase
   Donepezil Metabolite M11 + Water => 6-O-Desmethyldonepezil + D-glucuronate  (cytosol)
   Genes: 1116113.3.1867_56.peg

74. Donepezil Metabolite M12 beta-glucuronidase
   Donepezil Metabolite M12 + Water => 5-O-Desmethyl Donepezil + D-glucuronate  (cytosol)
   Genes: 1116113.3.1867_56.peg

75. Donepezil Metabolite M13 beta-glucuronidase
   Donepezil Metabolite M13 + Water => Donepezil Metabolite M9 + D-glucuronate  (cytosol)
   Genes: 1116113.3.1867_56.peg

76. Donepezil Metabolite M14 beta-glucuronidase
   Donepezil Metabolite M14 + Water => Donepezil Metabolite M9 + D-glucuronate  (cytosol)
   Genes: 1116113.3.1867_56.peg

77. Etravarine Dihydroxylated Glucuronide beta-glucuronidase
   Etravarine Dihydroxylated Glucuronide + Water => Etravarine Dihydroxylated (M4, M5, M6) + D-glucuronate + proton  (cytosol)
   Genes: 1116113.3.1867_56.peg

78. Dihydroxyvoriconazole Glucuronide beta-glucuronidase
   Dihydroxyvoriconazole Glucuronide + Water => Dihydroxyvoriconazole + D-glucuronate + proton  (cytosol)
   Genes: 1116113.3.1867_56.peg

79. Dextrorphan O-Glucuronide beta-glucuronidase
   Dextrorphan O-Glucuronide + Water => Dextrorphan + D-glucuronate + proton  (cytosol)
   Genes: 1116113.3.1867_56.peg

80. Efavirenz Glucuronide beta-glucuronidase
   Efavirenz Glucuronide + Water => Efavirenz + D-glucuronate + proton  (cytosol)
   Genes: 1116113.3.1867_56.peg

81. Eltrombopag Glucuronide (M2) beta-glucuronidase
   Eltrombopag Glucuronide (M2) + Water => Eltrombopag + D-glucuronate + proton  (cytosol)
   Genes: 1116113.3.1867_56.peg

82. Eltrombopag M4 (Glucuronide Conjugate) beta-glucuronidase
   Eltrombopag M4 (Glucuronide Conjugate) + Water => D-glucuronate + proton + Sb_Y (Intermediate Of M4)  (cytosol)
   Genes: 1116113.3.1867_56.peg

83. Estradiol-17-glucuronide beta-glucuronidase
   17beta-estradiol 3-glucosiduronic acid + Water => Estradiol c + D-glucuronate + proton  (cytosol)
   Genes: 1116113.3.1867_56.peg

84. Estriol-16-glucuronide beta-glucuronidase
   16-Glucuronide-estriol + Water => Estriol c + D-glucuronate + proton  (cytosol)
   Genes: 1116113.3.1867_56.peg

85. Estrone-3-glucuronide beta-glucuronidase
   estrone 3-glucosiduronic acid + Water => Estrone cytosol + D-glucuronate + proton  (cytosol)
   Genes: 1116113.3.1867_56.peg

86. Ezetimibe Glucuronide beta-glucuronidase
   Ezetimibe Glucuronide + Water => Ezetimibe + D-glucuronate  (cytosol)
   Genes: 1116113.3.1867_56.peg

87. Cytosine Deaminase (5-Fluorocytosine)
   5-Fluorocytosine + Water + proton => 5-Fluorouracil + Ammonium  (cytosol)
   Genes: 1116113.3.453.peg

88. fluvstatin-glucuronide beta-glucuronidase
   fluvstatin-glucuronide + Water => fluvastatin + D-glucuronate  (cytosol)
   Genes: 1116113.3.1867_56.peg

89. des-isopropyl-dihydro-fluvastatin-tetranor-glucuronide beta-glucuronidase
   des-isopropyl-dihydro-fluvastatin-tetranor-glucuronide + Water => des-isopropyl-dihydro-fluvastatin-tetranor + D-glucuronate  (cytosol)
   Genes: 1116113.3.1867_56.peg

90. Galantamine Glucuronide beta-glucuronidase
   Galantamine Glucuronide + Water => D-glucuronate + Galantamine  (cytosol)
   Genes: 1116113.3.1867_56.peg

91. Gemfibrozil 1-O-Beta-Glucuronide beta-glucuronidase
   Gemfibrozil 1-O-Beta-Glucuronide + Water => D-glucuronate + Gemfibrozil + proton  (cytosol)
   Genes: 1116113.3.1867_56.peg

92. M3 Glucuronide beta-glucuronidase
   M3 Glucuronide + Water => D-glucuronate + Gemfibrozil M3 (Benzoic Acid Metabolite) + proton  (cytosol)
   Genes: 1116113.3.1867_56.peg

93. M2 Glucuronide beta-glucuronidase
   M2 Glucuronide + Water => D-glucuronate + Gemfibrozil M2 (Benzyl Alcohol Metabolite) + proton  (cytosol)
   Genes: 1116113.3.1867_56.peg

94. M1 Glucuronide beta-glucuronidase
   M1 Glucuronide + Water => D-glucuronate + Gemfibrozil M1 (4-Ring Hydroxylated Metabolite) + proton  (cytosol)
   Genes: 1116113.3.1867_56.peg

95. glucuronide-thiomethyl-acetaminophen conjugate beta-glucuronidase
   glucuronide-thiomethyl-acetaminophen conjugate + Water => D-glucuronate + thiomethyl-conjugate-acetaminophen  (cytosol)
   Genes: 1116113.3.1867_56.peg

96. H+/K+ Gastric/Non-Gastric P-ATPase And ABC ATPase, periplasmatic, EC 3.6.3.10, 3.6.3.12
   ATP [cytosol] + Water [cytosol] + potassium [periplasm] => ADP [cytosol] + proton [periplasm] + potassium [cytosol] + hydrogenphosphate [cytosol]

97. Hesperetin 3 7-Diglucuronide beta-glucuronidase
   Water + Hesperetin 3,7-Diglucuronide => D-glucuronate + Hesperetin 7-O-Glucuronide (Aglycone Of Hesperidin)  (cytosol)
   Genes: 1116113.3.1867_56.peg

98. Hesperetin 7-O-Glucuronide (Aglycone Of Hesperidin) beta-glucuronidase
   Water + Hesperetin 7-O-Glucuronide (Aglycone Of Hesperidin) => D-glucuronate + Hesperetin  (cytosol)
   Genes: 1116113.3.1867_56.peg

99. Hesperetin 3 7-Diglucuronide beta-glucuronidase
   Water + Hesperetin 3,7-Diglucuronide => D-glucuronate + Hesperetin 3-O-Glucuronide (Aglycone Of Hesperidin)  (cytosol)
   Genes: 1116113.3.1867_56.peg

100. Hesperetin 3-O-Glucuronide (Aglycone Of Hesperidin) beta-glucuronidase
   Water + Hesperetin 3-O-Glucuronide (Aglycone Of Hesperidin) => D-glucuronate + Hesperetin  (cytosol)
   Genes: 1116113.3.1867_56.peg

101. Hesperetin 3-O-Glucuronide 7-Sulfate beta-glucuronidase
   Water + Hesperetin 3-O-Glucuronide 7-Sulfate => D-glucuronate + proton + Hesperetin 7-O-Sulfate  (cytosol)
   Genes: 1116113.3.1867_56.peg

102. Hesperetin 7-O-Glucuronide 3-Sulfate beta-glucuronidase
   Water + Hesperetin 7-O-Glucuronide 3-Sulfate => D-glucuronate + proton + Hesperetin 3-O-Sulfate  (cytosol)
   Genes: 1116113.3.1867_56.peg

103. ibuprofen acyl glucuronide beta-glucuronidase
   Water + ibuprofen acyl glucuronide => D-glucuronate + proton + ibuprofen-S  (cytosol)
   Genes: 1116113.3.1867_56.peg

104. Indomethacin Glucuronide beta-glucuronidase
   Water + Indomethacin Glucuronide => D-glucuronate + proton + Indomethacin  (cytosol)
   Genes: 1116113.3.1867_56.peg

105. Indanyl Glucuronide M1 beta-glucuronidase
   Water + Indanyl Glucuronide M1 => D-glucuronate + proton + Indinavir  (cytosol)
   Genes: 1116113.3.1867_56.peg

106. 5-aminosalicylic acid acetylation
   Acetyl-CoA + Isoniazid <=> N-Acetylisoniazid + Coenzyme A  (cytosol)
   Genes: 1116113.3.3395_48.peg

107. Isosorbide 5-Mononitrate 2-Beta-D-Glucuronide beta-glucuronidase
   Water + Isosorbide 5-Mononitrate 2-Beta-D-Glucuronide => D-glucuronate + Isosorbide 5-Mononitrate  (cytosol)
   Genes: 1116113.3.1867_56.peg

108. Ketoprofen Glucuronide beta-glucuronidase
   Water + Ketoprofen Glucuronide => D-glucuronate + proton + Ketoprofen (2-(3-Benzoylphenyl)Propionic Acid)  (cytosol)
   Genes: 1116113.3.1867_56.peg

109. Losartan-N1-glucuronide beta-glucuronidase
   Water + Losartan-N1-glucuronide => D-glucuronate + proton + Losartan  (cytosol)
   Genes: 1116113.3.1867_56.peg

110. Losartan-M4 (glucuronide derivative) beta-glucuronidase
   Water + Losartan-M4 (glucuronide derivative) => D-glucuronate + proton + Losartan-E3174/ losartan-M6  (cytosol)
   Genes: 1116113.3.1867_56.peg

111. Losartan-N2-glucuronide / Losartan-M7 beta-glucuronidase
   Water + Losartan-N2-glucuronide / Losartan-M7 => D-glucuronate + proton + Losartan  (cytosol)
   Genes: 1116113.3.1867_56.peg

112. Midazolam-glucuronide beta-glucuronidase
   Water + Midazolam-Glucuronide => D-glucuronate + proton + Midazolam  (cytosol)
   Genes: 1116113.3.1867_56.peg

113. Midazolam Glucuronide beta-glucuronidase
   Water + Midazolam Glucuronide => D-glucuronate + Midazolam  (cytosol)
   Genes: 1116113.3.1867_56.peg

114. Misonidazole Glucuronide beta-glucuronidase
   Water + Misonidazole Glucuronide => D-glucuronate + Misonidazole  (cytosol)
   Genes: 1116113.3.1867_56.peg

115. Morphine 3-Glucuronide beta-glucuronidase
   Water + Morphine 3-Glucuronide => D-glucuronate + proton + Morphine  (cytosol)
   Genes: 1116113.3.1867_56.peg

116. Morphine 6-Glucuronide beta-glucuronidase
   Water + Morphine 6-Glucuronide => D-glucuronate + proton + Morphine  (cytosol)
   Genes: 1116113.3.1867_56.peg

117. Metronidazole Beta-D-Glucuronide beta-glucuronidase
   Water + Metronidazole Beta-D-Glucuronide => D-glucuronate + Metronidazole  (cytosol)
   Genes: 1116113.3.1867_56.peg

118. Nisoldipine (M5) Glucuronide beta-glucuronidase
   Water + Nisoldipine (M5) Glucuronide => D-glucuronate + proton + Nisoldipine (M5)  (cytosol)
   Genes: 1116113.3.1867_56.peg

119. Norverapamil Glucuronide beta-glucuronidase
   Water + proton + Norverapamil Glucuronide => D-glucuronate + Norverapamil  (cytosol)
   Genes: 1116113.3.1867_56.peg

120. beta-glucuronidase reaction product export Norverapamil, periplasmatic
   Norverapamil [cytosol] => Norverapamil [periplasm]

121. Nitrazepam Microbiota nitroreduction, periplasmatic
   3 proton [periplasm] + 3 Nicotinamide adenine dinucleotide phosphate - reduced [cytosol] + Nitrazepam, Benzalin, Neozepam [periplasm] <=> 7-Amino Nitrozepam [periplasm] + 2 Water [periplasm] + 3 Nicotinamide adenine dinucleotide phosphate [cytosol]

122. N-Hydroxylated Phenacetin Glucuronide beta-glucuronidase
   N-Hydroxylated Phenacetin Glucuronide + Water => N-Hydroxylated Phenacetin + D-glucuronate  (cytosol)
   Genes: 1116113.3.1867_56.peg

123. O-Desmethylepigalantamine Glucuronide beta-glucuronidase
   Water + O-Desmethylepigalantamine Glucuronide => D-glucuronate + O-Desmethylepigalantamine  (cytosol)
   Genes: 1116113.3.1867_56.peg

124. O-Desmethylgalantamine Glucuronide beta-glucuronidase
   Water + O-Desmethylgalantamine Glucuronide => D-glucuronate + O-Desmethylgalantamine  (cytosol)
   Genes: 1116113.3.1867_56.peg

125. Etravarine Monohydroxylated Glucuronide (M7) beta-glucuronidase
   Water + Etravarine Monohydroxylated Glucuronide (M7) => D-glucuronate + proton + Etravarine Monohydroxylated (M1, M2, M3)  (cytosol)
   Genes: 1116113.3.1867_56.peg

126. Phenobarbital O-Glucuronide beta-glucuronidase
   Water + Phenobarbital O-Glucuronide => D-glucuronate + P-Hydroxyphenobarbital  (cytosol)
   Genes: 1116113.3.1867_56.peg

127. 3-(3-Hydroxyphenyl)Propionate Glucuronide beta-glucuronidase
   Water + 3-(3-Hydroxyphenyl)Propionate Glucuronide => D-glucuronate + p-hydroxyphenylpropionic acid  (cytosol)
   Genes: 1116113.3.1867_56.peg

128. Phenacetin Glucuronide beta-glucuronidase
   Water + Phenacetin Glucuronide => N-Hydroxylated Phenacetin + D-glucuronate  (cytosol)
   Genes: 1116113.3.1867_56.peg

129. Probenecid Acyl Beta-D-Glucuronide beta-glucuronidase
   Water + Probenecid Acyl Beta-D-Glucuronide => D-glucuronate + proton + Probenecid  (cytosol)
   Genes: 1116113.3.1867_56.peg

130. Prontosil Glucuronide beta-glucuronidase
   Water + Prontosil Glucuronide => D-glucuronate + Prontosil  (cytosol)
   Genes: 1116113.3.1867_56.peg

131. Propranolol Glucuronide beta-glucuronidase
   Water + Propranolol Glucuronide => D-glucuronate + Propranolol  (cytosol)
   Genes: 1116113.3.1867_56.peg

132. Paroxetine Mii Glucuronide beta-glucuronidase
   Water + Paroxetine Mii Glucuronide => D-glucuronate + proton + Paroxetine Mii  (cytosol)
   Genes: 1116113.3.1867_56.peg

133. Paroxetine Mi Glucuronide beta-glucuronidase
   Water + Paroxetine Mi Glucuronide => D-glucuronate + proton + Paroxetine Mi  (cytosol)
   Genes: 1116113.3.1867_56.peg

134. pitavastatin-glucuronide beta-glucuronidase
   2 Water + pitavastatin-glucuronide => 2 D-glucuronate + 2 proton + pitavastatin  (cytosol)
   Genes: 1116113.3.1867_56.peg

135. pravastatin glucuronide beta-glucuronidase
   Water + pravastatin glucuronide => D-glucuronate + pravastatin  (cytosol)
   Genes: 1116113.3.1867_56.peg

136. Lactam N-Glucuronide Of R406 beta-glucuronidase
   Water + Lactam N-Glucuronide Of R406 => D-glucuronate + proton + R406  (cytosol)
   Genes: 1116113.3.1867_56.peg

137. Glucuronide R529 beta-glucuronidase
   Water + Glucuronide R529 => D-glucuronate + proton + R529  (cytosol)
   Genes: 1116113.3.1867_56.peg

138. Regorafenib-glucuronide beta-glucuronidase
   Water + regorafenib-N-ß-glucuronide => D-glucuronate + proton + Regorafenib  (cytosol)
   Genes: 1116113.3.1867_56.peg

139. Repaglinide Acyl-Beta-D-Glucuronide beta-glucuronidase
   Water + Repaglinide Acyl-Beta-D-Glucuronide => D-glucuronate + proton + Repaglinide  (cytosol)
   Genes: 1116113.3.1867_56.peg

140. SKF 104557 Carbamyl Glucuronide beta-glucuronidase
   Water + SKF 104557 Carbamyl Glucuronide => Carbon dioxide + D-glucuronate + proton + SKF 104557 (N-Despropyl Ropinirole)  (cytosol)
   Genes: 1116113.3.1867_56.peg

141. SKF 96990 Glucuronide beta-glucuronidase
   Water + SKF 96990 Glucuronide => D-glucuronate + SKF 96990  (cytosol)
   Genes: 1116113.3.1867_56.peg

142. SKF 89124 Glucuronide beta-glucuronidase
   Water + SKF 89124 Glucuronide => D-glucuronate + Hydroxy Ropinirole  (cytosol)
   Genes: 1116113.3.1867_56.peg

143. rosuvastatin-glucuronide beta-glucuronidase
   2 Water + rosuvastatin-glucuronide => 2 D-glucuronate + 2 proton + rosuvastatin  (cytosol)
   Genes: 1116113.3.1867_56.peg

144. R-6-Hydroxywarfarin Glucuronate beta-glucuronidase
   R-6-Hydroxywarfarin Glucuronate + Water => R-6-Hydroxywarfarin + D-glucuronate + 2 proton  (cytosol)
   Genes: 1116113.3.1867_56.peg

145. R-7-Hydroxy Warfarin Glucuronate beta-glucuronidase
   R-7-Hydroxy Warfarin Glucuronate + Water => R-7-Hydroxywarfarin + D-glucuronate + 2 proton  (cytosol)
   Genes: 1116113.3.1867_56.peg

146. R-8-Hydroxywarfarin Glucuronate beta-glucuronidase
   R-8-Hydroxywarfarin Glucuronate + Water => R-8-Hydroxywarfarin + D-glucuronate + 2 proton  (cytosol)
   Genes: 1116113.3.1867_56.peg

147. SCH 488128 beta-glucuronidase
   Water + SCH 488128 => Ezetimibe + D-glucuronate  (cytosol)
   Genes: 1116113.3.1867_56.peg

148. SCH 57871 Glucuronide beta-glucuronidase
   Water + SCH 57871 Glucuronide => D-glucuronate + SCH 57871  (cytosol)
   Genes: 1116113.3.1867_56.peg

149. Selenate reductase (2-demethylmenaquinone), periplasmatic
   2-Demethylmenaquinol 8 [cytosol] + selenate [periplasm] => 2-Demethylmenaquinone 8 [cytosol] + Water [periplasm] + selenite [periplasm]

150. Selenate reductase (Menaquinol), periplasmatic
   Menaquinol 8 [cytosol] + selenate [periplasm] => Water [periplasm] + Menaquinone 8 [cytosol] + selenite [periplasm]

151. Nw 1689 Acyl Glucuronide beta-glucuronidase
   Water + Nw 1689 Acyl Glucuronide => D-glucuronate + proton + Nw 1689 (N-Dealkylated Safinamide)  (cytosol)
   Genes: 1116113.3.1867_56.peg

152. Sulfathiazole Glucuronide beta-glucuronidase
   Water + Sulfathiazole Glucuronide => D-glucuronate + Sulfathiazole  (cytosol)
   Genes: 1116113.3.1867_56.peg

153. simvastatin-acyl-glucuronide beta-glucuronidase
   Water + simvastatin-acyl-glucuronide => D-glucuronate + proton + simvastatin dihydroxy acid form  (cytosol)
   Genes: 1116113.3.1867_56.peg

154. 2-Sulfamoylacetylphenol Glucuronide beta-glucuronidase
   Water + 2-Sulfamoylacetylphenol Glucuronide => D-glucuronate + proton + 2-Sulfamoylacetylphenol  (cytosol)
   Genes: 1116113.3.1867_56.peg

155. SN38 glucuronide beta-glucuronidase
   Water + SN38 glucuronide => D-glucuronate + proton + SN-38  (cytosol)
   Genes: 1116113.3.1867_56.peg

156. Sulfinpyrazone Glucuronide beta-glucuronidase
   Water + Sulfinpyrazone Glucuronide => D-glucuronate + Sulfinpyrazone  (cytosol)
   Genes: 1116113.3.1867_56.peg

157. Sulfinpyrazone Sulfone Glucuronide beta-glucuronidase
   Water + Sulfinpyrazone Sulfone Glucuronide => D-glucuronate + Sulfinpyrazone Sulfone  (cytosol)
   Genes: 1116113.3.1867_56.peg

158. Sitagliptin M3 (Ether Glucuronide Conjugate Of A Hydroxylated Derivative) beta-glucuronidase
   Water + Sitagliptin M3 (Ether Glucuronide Conjugate Of A Hydroxylated Derivative) => D-glucuronate + Sitagliptin  (cytosol)
   Genes: 1116113.3.1867_56.peg

159. Sitagliptin M4 (N-Carbomyl Glucuronide Conjugate) beta-glucuronidase
   Water + proton + Sitagliptin M4 (N-Carbomyl Glucuronide Conjugate) => Carbon dioxide + D-glucuronate + Sitagliptin  (cytosol)
   Genes: 1116113.3.1867_56.peg

160. S-4-Hydroxywarfarin Glucuronate beta-glucuronidase
   S-4-Hydroxywarfarin Glucuronate + Water => S-4-Hydroxywarfarin + D-glucuronate + 2 proton  (cytosol)
   Genes: 1116113.3.1867_56.peg

161. S-6-Hydroxywarfarin Glucuronate beta-glucuronidase
   S-6-Hydroxywarfarin Glucuronate + Water => S-6-Hydroxywarfarin + D-glucuronate + 2 proton  (cytosol)
   Genes: 1116113.3.1867_56.peg

162. N-(2-Methyl-3-Chlorophenyl)-Anthranilic Acid beta-glucuronidase
   Water + N-(2-Methyl-3-Chlorophenyl)-Anthranilic Acid => D-glucuronate + proton + Tolfenamic Acid  (cytosol)
   Genes: 1116113.3.1867_56.peg

163. Troglitazone Glucuronide beta-glucuronidase
   Water + Troglitazone Glucuronide => D-glucuronate + Troglitazone  (cytosol)
   Genes: 1116113.3.1867_56.peg

164. NAD(P) transhydrogenase, periplasmatic, EC 1.6.1.1
   2 proton [periplasm] + Nicotinamide adenine dinucleotide - reduced [cytosol] + Nicotinamide adenine dinucleotide phosphate [cytosol] => 2 proton [cytosol] + Nicotinamide adenine dinucleotide [cytosol] + Nicotinamide adenine dinucleotide phosphate - reduced [cytosol]

165. N-(2-Hydroxymethyl-3-Chlorophenyl)-Anthranilic Acid beta-glucuronidase
   Water + N-(2-Hydroxymethyl-3-Chlorophenyl)-Anthranilic Acid => D-glucuronate + proton + Tolfenamic Acid 2  (cytosol)
   Genes: 1116113.3.1867_56.peg

166. N-(2-Hydroxymethyl-3-Chloro-4-Hydroxyphenyl)-Anthranilic Acid beta-glucuronidase
   Water + N-(2-Hydroxymethyl-3-Chloro-4-Hydroxyphenyl)-Anthranilic Acid => D-glucuronate + proton + Tolfenamic Acid 2A  (cytosol)
   Genes: 1116113.3.1867_56.peg

167. N-(2-Formyl-3-Chlorophenyl) Anthranilic Acid beta-glucuronidase
   Water + N-(2-Formyl-3-Chlorophenyl) Anthranilic Acid => D-glucuronate + proton + Tolfenamic Acid 3  (cytosol)
   Genes: 1116113.3.1867_56.peg

168. Tolfenamic Acid M4A beta-glucuronidase
   Water + Tolfenamic Acid M4A => D-glucuronate + proton + Tolfenamic Acid 1A  (cytosol)
   Genes: 1116113.3.1867_56.peg

169. N-(2-Methyl-3- Chloro-4-Hydroxyphenyl)-Anthranilic Acid beta-glucuronidase
   Water + N-(2-Methyl-3- Chloro-4-Hydroxyphenyl)-Anthranilic Acid => D-glucuronate + proton + Tolfenamic Acid 1A  (cytosol)
   Genes: 1116113.3.1867_56.peg

170. Tolfenamic Acid M5A beta-glucuronidase
   Water + Tolfenamic Acid M5A => D-glucuronate + Tolfenamic Acid 1B  (cytosol)
   Genes: 1116113.3.1867_56.peg

171. Tolfenamic Acid M5B beta-glucuronidase
   Water + Tolfenamic Acid M5B => D-glucuronate + N-(2-Methyl-3-Chloro-5-Hydroxyphenyl)-Anthranilic Acid  (cytosol)
   Genes: 1116113.3.1867_56.peg

172. N-(2-Methyl-3-Chloro-5-Hydroxyphenyl)-Anthranilic Acid beta-glucuronidase
   Water + N-(2-Methyl-3-Chloro-5-Hydroxyphenyl)-Anthranilic Acid => D-glucuronate + proton + Tolfenamic Acid 1B  (cytosol)
   Genes: 1116113.3.1867_56.peg

173. N-(2-Carboxy-3-Chlorophenyl)-Anthranilic Acid beta-glucuronidase
   Water + N-(2-Carboxy-3-Chlorophenyl)-Anthranilic Acid => D-glucuronate + proton + Tolfenamic Acid 4  (cytosol)
   Genes: 1116113.3.1867_56.peg

174. N-(2-Methyl-3-Chloro-4-Metoxyphenyl)-Anthranilic Acid beta-glucuronidase
   Water + N-(2-Methyl-3-Chloro-4-Metoxyphenyl)-Anthranilic Acid => D-glucuronate + proton + Tolfenamic Acid 1X  (cytosol)
   Genes: 1116113.3.1867_56.peg

175. Telmisartan Glucuronide beta-glucuronidase
   Water + Telmisartan Glucuronide => D-glucuronate + proton + Telmisartan  (cytosol)
   Genes: 1116113.3.1867_56.peg

176. Tolcapone N-Acetyl Amino Glucuronide beta-glucuronidase
   Water + Tolcapone N-Acetyl Amino Glucuronide => D-glucuronate + Tolcapone N-Acetyl Amino Metabolite  (cytosol)
   Genes: 1116113.3.1867_56.peg

177. Tolcapone Amine Glucuronide beta-glucuronidase
   Water + Tolcapone Amine Glucuronide => D-glucuronate + Tolcapone Amine Derivative  (cytosol)
   Genes: 1116113.3.1867_56.peg

178. Tolcapone 3-Beta-D-Glucuronide beta-glucuronidase
   Water + Tolcapone 3-Beta-D-Glucuronide => D-glucuronate + Tolcapone  (cytosol)
   Genes: 1116113.3.1867_56.peg

179. Tempol 1-O-Glucuronide And 4-O-Glucoside beta-glucuronidase
   Water + Tempol 1-O-Glucuronide And 4-O-Glucoside => D-glucuronate + proton + Tempol 4-O-Glucoside  (cytosol)
   Genes: 1116113.3.1867_56.peg

180. Tempol 4-O-Glucuronide beta-glucuronidase
   Water + Tempol 4-O-Glucuronide => D-glucuronate + proton + Tempol Hydroxylamine  (cytosol)
   Genes: 1116113.3.1867_56.peg

181. thiomethyl-sulphoxide-acetaminophen-glucuronide beta-glucuronidase
   Water + thiomethyl-sulphoxide-acetaminophen-glucuronide => D-glucuronate + thiomethyl-sulphoxide-conjugate-acetaminophen  (cytosol)
   Genes: 1116113.3.1867_56.peg

182. Eltrombopag M3 (Glucuronide Conjugate) beta-glucuronidase
   2 S-Adenosyl-L-homocysteine + Eltrombopag M3 (Glucuronide Conjugate) + 4 proton + 2 Nicotinamide adenine dinucleotide - reduced => 2 S-Adenosyl-L-methionine + D-glucuronate + 2 Nicotinamide adenine dinucleotide + Sb-611855 (Intermediate Of M3)  (cytosol)
   Genes: 1116113.3.1867_56.peg

183. glucuronide-conjugate of 3-methoxy-acetaminophen beta-glucuronidase
   S-Adenosyl-L-methionine + glucuronide-conjugate of 3-methoxy-acetaminophen + Water => 3-methoxy-acetaminophen + S-Adenosyl-L-homocysteine + D-glucuronate + proton  (cytosol)
   Genes: 1116113.3.1867_56.peg